Cell wall biosynthesis in Bacteroides sartorii dnLKV3
Subsystem of AGORA2 Bacteroides sartorii dnLKV3, a genome-scale metabolic model of Bacteroides sartorii dnLKV3, version 2.01. It holds 50 reactions and 20 genes.

reaction | equation | compartment | EC | gene rule | PMID
CDPGLYCGPT: CDP-glycerol polyglycerophosphate glycerophosphotransferase | N-Acetyl-beta-D-mannosaminyl-1,4-N-acetyl-D- glucosaminyldiphosphoundecaprenol + 45 CDPglycerol <-> 45 CMP + 45 H+ + Prenol-45n teichoic acid | cytosol | - | unknown gene and C802_RS17070 | -
ALAPGPL: D-alanine-polyphosphoribitol ligase | 45 D-alanine + 45 ATP + Prenol-45n teichoic acid -> 45 AMP + 45 H2O + 45 Diphosphate + Prenol-45n teichoic acid-alanine substituted | cytosol | - | unknown gene and C802_RS14235 and unknown genes | -
PGPGT: Polyglycerol-phosphate alpha-glucosyltransferase | Prenol-45n teichoic acid + 45 UDPglucose <-> 45 H+ + Prenol-45n teichoic acid-glucose substituted + 45 UDP | cytosol | - | C802_RS07925 or C802_RS08840 | -
G1PACT: glucosamine-1-phosphate N-acetyltransferase | Acetyl-CoA + D-Glucosamine 1-phosphate -> N-Acetyl-D-glucosamine 1-phosphate + CoA + H+ | cytosol | 2.3.1.157 | - | -
GLNSP1: glutamine synthetase (uaaAgld) | ATP + Ammonium + Undecaprenyl-diphospho-N-acetylmuramoyl-(N-acetylglucosamine)-L-alanyl-D-glutamyl-L-lysyl-D-alanyl-D-alanine -> ADP + H+ + phosphate + Undecaprenyl-diphospho-N-acetylmuramoyl-(N-acetylglucosamine)-L-alanyl-D-glutaminyl-L-lysyl-D-alanyl-D-alanine | cytosol | 6.3.1.2 | C802_RS01800 | -
PGAMT: phosphoglucosamine mutase | D-Glucosamine 1-phosphate <-> D-Glucosamine 6-phosphate | cytosol | 5.4.2.10 | C802_RS04925 | -
TDPDRE: DTDP-4-Dehydrorhamnose 3, 5-Epimerase | dTDP-4-dehydro-6-deoxy-alpha-D-glucose(2-) -> dTDP-4-dehydro-6-deoxy-L-mannose(2-) | cytosol | 5.1.3.13 | C802_RS00325 or C802_RS07835 | -
TECA1S140: myristoyl-lipoteichoic acid synthesis (n=24), linked, unsubstituted | 24 CDPglycerol + Diglucosyl-1,2 dimyristoylglycerol <-> 24 CMP + 24 H+ + Myristoyllipoteichoic acid (n=24), linked, unsubstituted | cytosol | 2.7.8.12 | C802_RS17070 | -
TECA2S140: Myristoyl-lipoteichoic acid synthesis n=24 linked glucose substituted | Myristoyllipoteichoic acid (n=24), linked, unsubstituted + 24 UDPglucose <-> 24 H+ + Myristoyllipoteichoic acid (n=24), linked, glucose substituted + 24 UDP | cytosol | - | C802_RS07925 or C802_RS08840 | -
TECA5S140: myristoyl-lipoteichoic acid synthesis (n=24), linked, N-acetylglucosamine substituted | Myristoyllipoteichoic acid (n=24), linked, unsubstituted + 24 UDP-N-acetyl-alpha-D-glucosamine(2-) <-> 24 H+ + Myristoyllipoteichoic acid (n=24), linked, N-acetyl-D-glucosamine + 24 UDP | cytosol | 2.7.8.- | C802_RS00245 or C802_RS14265 | -
TECA1S160: palmitoyl-lipoteichoic acid synthesis (n=24), linked, unsubstituted | 24 CDPglycerol + Diglucosyl-1,2 dipalmitoylglycerol <-> 24 CMP + 24 H+ + Palmitoyllipoteichoic acid (n=24), linked, unsubstituted | cytosol | 2.7.8.12 | C802_RS17070 | -
TECA2S160: Palmitoyl-lipoteichoic acid synthesis n=24 linked glucose substituted | Palmitoyllipoteichoic acid (n=24), linked, unsubstituted + 24 UDPglucose <-> 24 H+ + Palmitoyllipoteichoic acid (n=24), linked, glucose substituted + 24 UDP | cytosol | - | C802_RS07925 or C802_RS08840 | -
TECA5S160: palmitoyl-lipoteichoic acid synthesis (n=24), linked, N-acetylglucosamine substituted | Palmitoyllipoteichoic acid (n=24), linked, unsubstituted + 24 UDP-N-acetyl-alpha-D-glucosamine(2-) <-> 24 H+ + Palmitoyllipoteichoic acid (n=24), linked, N-acetyl-D-glucosamine + 24 UDP | cytosol | 2.7.8.- | C802_RS00245 or C802_RS14265 | -
TECA1S180: stearoyl-lipoteichoic acid synthesis (n=24), linked, unsubstituted | 24 CDPglycerol + Diglucosyl-1,2 distearoylglycerol <-> 24 CMP + 24 H+ + Stearoyllipoteichoic acid (n=24), linked, unsubstituted | cytosol | 2.7.8.12 | C802_RS17070 | -
TECA2S180: Stearoyl-lipoteichoic acsd synthesis n=24 linked glucose substituted | Stearoyllipoteichoic acid (n=24), linked, unsubstituted + 24 UDPglucose <-> 24 H+ + Stearoyllipoteichoic acid (n=24), linked, glucose substituted + 24 UDP | cytosol | - | C802_RS07925 or C802_RS08840 | -
TECA5S180: stearoyl-lipoteichoic acid synthesis (n=24), linked, N-acetylglucosamine substituted | Stearoyllipoteichoic acid (n=24), linked, unsubstituted + 24 UDP-N-acetyl-alpha-D-glucosamine(2-) <-> 24 H+ + Stearoyllipoteichoic acid (n=24), linked, N-acetyl-D-glucosamine + 24 UDP | cytosol | 2.7.8.- | C802_RS00245 or C802_RS14265 | -
TECA1SAI15: anteisopentadecanoyl-lipoteichoic acid synthesis (n=24), linked, unsubstituted | 24 CDPglycerol + Diglucosyl-1,2 dianteisopentadecanoylglycerol <-> Anteisopentadecanoyllipoteichoic acid (n=24), linked, unsubstituted + 24 CMP + 24 H+ | cytosol | 2.7.8.12 | C802_RS17070 | -
TECA2SAI15: Anteisopentadecanoyl-lipoteichoic acid synthesis n=24 linked glucose substituted | Anteisopentadecanoyllipoteichoic acid (n=24), linked, unsubstituted + 24 UDPglucose <-> Anteisopentadecanoyllipoteichoic acid (n=24), linked, glucose substituted + 24 H+ + 24 UDP | cytosol | - | C802_RS08840 or C802_RS07925 | -
TECA5SAI15: anteisopentadecanoyl-lipoteichoic acid synthesis (n=24), linked, N-acetylglucosamine substituted | Anteisopentadecanoyllipoteichoic acid (n=24), linked, unsubstituted + 24 UDP-N-acetyl-alpha-D-glucosamine(2-) <-> Anteisopentadecanoyllipoteichoic acid (n=24), linked, N-acetyl-D-glucosamine + 24 H+ + 24 UDP | cytosol | 2.7.8.- | C802_RS00245 or C802_RS14265 | -
TECA1SAI17: anteisoheptadecanoyl-lipoteichoic acid synthesis (n=24), linked, unsubstituted | 24 CDPglycerol + Diglucosyl-1,2 dianteisoheptadecanoylglycerol <-> Anteisoheptadecanoyllipoteichoic acid (n=24), linked, unsubstituted + 24 CMP + 24 H+ | cytosol | 2.7.8.12 | C802_RS17070 | -
TECA2SAI17: Anteisoheptadecanoyl-lipoteichoic acid synthesis n=24 linked glucose substituted | Anteisoheptadecanoyllipoteichoic acid (n=24), linked, unsubstituted + 24 UDPglucose <-> Anteisoheptadecanoyllipoteichoic acid (n=24), linked, glucose substituted + 24 H+ + 24 UDP | cytosol | - | C802_RS08840 or C802_RS07925 | -
TECA5SAI17: anteisoheptadecanoyl-lipoteichoic acid synthesis (n=24), linked, N-acetylglucosamine substituted | Anteisoheptadecanoyllipoteichoic acid (n=24), linked, unsubstituted + 24 UDP-N-acetyl-alpha-D-glucosamine(2-) <-> Anteisoheptadecanoyllipoteichoic acid (n=24), linked, N-acetyl-D-glucosamine + 24 H+ + 24 UDP | cytosol | 2.7.8.- | C802_RS14265 or C802_RS00245 | -
TECA1SI14: isotetradecanoyl-lipoteichoic acid synthesis (n=24), linked, unsubstituted | 24 CDPglycerol + Diglucosyl-1,2 diisotetradecanoylglycerol <-> 24 CMP + 24 H+ + Isotetradecanoyllipoteichoic acid (n=24), linked, unsubstituted | cytosol | 2.7.8.12 | C802_RS17070 | -
TECA2SI14: Isotetradecanoyl-lipoteichoic acid synthesis n=24 linked glucose substituted | Isotetradecanoyllipoteichoic acid (n=24), linked, unsubstituted + 24 UDPglucose <-> 24 H+ + Isotetradecanoyllipoteichoic acid (n=24), linked, glucose substituted + 24 UDP | cytosol | - | C802_RS07925 or C802_RS08840 | -
TECA5SI14: isotetradecanoyl-lipoteichoic acid synthesis (n=24), linked, N-acetylglucosamine substituted | Isotetradecanoyllipoteichoic acid (n=24), linked, unsubstituted + 24 UDP-N-acetyl-alpha-D-glucosamine(2-) <-> 24 H+ + Isotetradecanoyllipoteichoic acid (n=24), linked, N-acetyl-D-glucosamine + 24 UDP | cytosol | 2.7.8.- | C802_RS00245 or C802_RS14265 | -
TECA1SI15: isopentadecanoyl-lipoteichoic acid synthesis (n=24), linked, unsubstituted | 24 CDPglycerol + Diglucosyl-1,2 diisopentadecanoylglycerol <-> 24 CMP + 24 H+ + Isopentadecanoyllipoteichoic acid (n=24), linked, unsubstituted | cytosol | 2.7.8.12 | C802_RS17070 | -
TECA2SI15: Isopentadecanoyl-lipoteichoic acid synthesis n=24 linked glucose substituted | Isopentadecanoyllipoteichoic acid (n=24), linked, unsubstituted + 24 UDPglucose <-> 24 H+ + Isopentadecanoyllipoteichoic acid (n=24), linked, glucose substituted + 24 UDP | cytosol | - | C802_RS07925 or C802_RS08840 | -
TECA5SI15: isopentadecanoyl-lipoteichoic acid synthesis (n=24), linked, N-acetylglucosamine substituted | Isopentadecanoyllipoteichoic acid (n=24), linked, unsubstituted + 24 UDP-N-acetyl-alpha-D-glucosamine(2-) <-> 24 H+ + Isopentadecanoyllipoteichoic acid (n=24), linked, N-acetyl-D-glucosamine + 24 UDP | cytosol | 2.7.8.- | C802_RS14265 or C802_RS00245 | -
TECA1SI16: isohexadecanoyl-lipoteichoic acid synthesis (n=24), linked, unsubstituted | 24 CDPglycerol + Diglucosyl-1,2 diisohexadecanoylglycerol <-> 24 CMP + 24 H+ + Isohexadecanoyllipoteichoic acid (n=24), linked, unsubstituted | cytosol | 2.7.8.12 | C802_RS17070 | -
TECA2SI16: Isohexadecanoyl-lipoteichoic acid synthesis n=24 linked glucose substituted | Isohexadecanoyllipoteichoic acid (n=24), linked, unsubstituted + 24 UDPglucose <-> 24 H+ + Isohexadecanoyllipoteichoic acid (n=24), linked, glucose substituted + 24 UDP | cytosol | - | C802_RS08840 or C802_RS07925 | -
TECA5SI16: isohexadecanoyl-lipoteichoic acid synthesis (n=24), linked, N-acetylglucosamine substituted | Isohexadecanoyllipoteichoic acid (n=24), linked, unsubstituted + 24 UDP-N-acetyl-alpha-D-glucosamine(2-) <-> 24 H+ + Isohexadecanoyllipoteichoic acid (n=24), linked, N-acetyl-D-glucosamine + 24 UDP | cytosol | 2.7.8.- | C802_RS00245 or C802_RS14265 | -
TECA1SI17: isoheptadecanoyl-lipoteichoic acid synthesis (n=24), linked, unsubstituted | 24 CDPglycerol + Diglucosyl-1,2 diisoheptadecanoylglycerol <-> 24 CMP + 24 H+ + Isoheptadecanoyllipoteichoic acid (n=24), linked, unsubstituted | cytosol | 2.7.8.12 | C802_RS17070 | -
TECA2SI17: Isoheptadecanoyl-lipoteichoic acid synthesis n=24 linked glucose substituted | Isoheptadecanoyllipoteichoic acid (n=24), linked, unsubstituted + 24 UDPglucose <-> 24 H+ + Isoheptadecanoyllipoteichoic acid (n=24), linked, glucose substituted + 24 UDP | cytosol | - | C802_RS07925 or C802_RS08840 | -
TECA5SI17: isoheptadecanoyl-lipoteichoic acid synthesis (n=24), linked, N-acetylglucosamine substituted | Isoheptadecanoyllipoteichoic acid (n=24), linked, unsubstituted + 24 UDP-N-acetyl-alpha-D-glucosamine(2-) <-> 24 H+ + Isoheptadecanoyllipoteichoic acid (n=24), linked, N-acetyl-D-glucosamine + 24 UDP | cytosol | 2.7.8.- | C802_RS00245 or C802_RS14265 | -
TEICH45: teichuronic acid n=45 unlinked GalNAc-GlcA repeated | 45 UDP-N-acetyl-D-galactosamine(2-) + 45 UDP-D-glucuronate <-> 45 H+ + teichuronic acid (GlcA + GalNac, 45 repeating unit) + 45 UDP + 45 UMP | cytosol | - | unknown genes and C802_RS07885 | -
UAPGR: UDP-N-acetylenolpyruvoylglucosamine reductase | H+ + NADPH + UDP-N-acetyl-3-O-(1-carboxyvinyl)-D-glucosamine -> NADP+ + UDP-N-acetylmuramate | cytosol | 1.1.1.158 | C802_RS05255 | -
UAMAS: UDP-N-acetylmuramoyl-L-alanine synthetase | L-alanine + ATP + UDP-N-acetylmuramate -> ADP + H+ + phosphate + UDP-N-acetylmuramoyl-L-alanine | cytosol | 6.3.2.8 | C802_RS18025 | -
UAMAGS: UDP-N-acetylmuramoyl-L-alanyl-D-glutamate synthetase | ATP + D-Glutamate + UDP-N-acetylmuramoyl-L-alanine -> ADP + H+ + phosphate + UDP-N-acetylmuramoyl-L-alanyl-D-glutamate | cytosol | 6.3.2.9 | C802_RS18010 | -
UAAGDS: UDP-N-acetylmuramoyl-L-alanyl-D-glutamyl-meso-2,6-diaminopimelate synthetase | meso-2,6-Diaminoheptanedioate + ATP + UDP-N-acetylmuramoyl-L-alanyl-D-glutamate -> ADP + H+ + phosphate + UDP-N-acetylmuramoyl-L-alanyl-D-gamma-glutamyl-meso-2,6-diaminopimelate | cytosol | 6.3.2.13 | C802_RS18000 | -
UGMDDS: UDP-N-acetylmuramoyl-L-alanyl-D-glutamyl-meso-2,6-diaminopimeloyl-D-alanyl-D-alanine synthetase | D-Alanyl-D-alanine + ATP + UDP-N-acetylmuramoyl-L-alanyl-D-gamma-glutamyl-meso-2,6-diaminopimelate -> ADP + H+ + phosphate + UDP-N-acetylmuramoyl-L-alanyl-D-glutamyl-meso-2,6-diaminopimeloyl-D-alanyl-D-alanine | cytosol | 6.3.2.15 | - | -
PAPPT3: phospho-N-acetylmuramoyl-pentapeptide-transferase (meso-2,6-diaminopimelate) | Undecaprenyl phosphate + UDP-N-acetylmuramoyl-L-alanyl-D-glutamyl-meso-2,6-diaminopimeloyl-D-alanyl-D-alanine -> Undecaprenyl-diphospho-N-acetylmuramoyl-L-alanyl-D-glutamyl-meso-2,6-diaminopimeloyl-D-alanyl-D-alanine + UMP | cytosol | 2.7.8.13 | C802_RS18005 | -
UAGPT3: UDP-N-acetylglucosamine-N-acetylmuramyl-(pentapeptide)pyrophosphoryl-undecaprenol N-acetylglucosamine transferase | UDP-N-acetyl-alpha-D-glucosamine(2-) + Undecaprenyl-diphospho-N-acetylmuramoyl-L-alanyl-D-glutamyl-meso-2,6-diaminopimeloyl-D-alanyl-D-alanine -> H+ + Undecaprenyl-diphospho-N-acetylmuramoyl-(N-acetylglucosamine)-L-ala-D-glu-meso-2,6-diaminopimeloyl-D-ala-D-ala + UDP | cytosol | 2.4.1.227 | C802_RS18020 | -
GLNSP3: glutamine synthetase (uaagmda) | ATP + Ammonium + Undecaprenyl-diphospho-N-acetylmuramoyl-(N-acetylglucosamine)-L-ala-D-glu-meso-2,6-diaminopimeloyl-D-ala-D-ala -> ADP + H+ + phosphate + Undecaprenyl-diphospho-N-acetylmuramoyl-(N-acetylglucosamine)-L-alanyl-D-glutaminyl-meso-2,6-diaminopimeloyl-D-alanyl-D-alanine | cytosol | 6.3.1.2 | C802_RS01800 | -
PEPGLY: Peptidoglycan subunit synthesis | Peptidoglycan polymer (n-1 subunits) + H+ + Undecaprenyl-diphospho-N-acetylmuramoyl-(N-acetylglucosamine)-L-ala-D-glu-meso-2,6-diaminopimeloyl-D-ala-D-ala -> Peptidoglycan polymer (n subunits) + CO2 + Undecaprenyl diphosphate | cytosol | - | - | -
UDCPDP: undecaprenyl-diphosphatase | H2O + Undecaprenyl diphosphate -> H+ + phosphate + Undecaprenyl phosphate | cytosol | 3.6.1.27 | C802_RS19220 | -
ACGAMT: UDP-N-acetylglucosamine:undecaprenylphosphate N-acetylglucosamine -1-phosphate transferase | UDP-N-acetyl-alpha-D-glucosamine(2-) + Undecaprenyl phosphate -> UMP + Undecaprenyl diphospho N-acetyl-glucosamine | cytosol | 2.7.8.33 | C802_RS14265 or C802_RS00245 | -
PAPPT2: phospho-N-acetylmuramoyl-pentapeptide-transferase (gamma-glutamate) | UDP-N-acetylmuramoyl-L-alanyl-gamma-D-glutamyl-L-lysyl-D-alanyl-D-alanine + Undecaprenyl phosphate -> Undecaprenyl-diphospho-N-acetylmuramoyl-L-alanyl-gamma-D-glutamyl-L-lysyl-D-alanyl-D-alanine + UMP | cytosol | 2.7.8.13 | C802_RS18005 | -
UAGPT2: UDP-N-acetylglucosamine-N-acetylmuramyl-(pentapeptide)pyrophosphoryl-undecaprenol N-acetylglucosamine transferase | Undecaprenyl-diphospho-N-acetylmuramoyl-L-alanyl-gamma-D-glutamyl-L-lysyl-D-alanyl-D-alanine + UDP-N-acetyl-alpha-D-glucosamine(2-) -> H+ + Undecaprenyl-diphospho-N-acetylmuramoyl-(N-acetylglucosamine)-L-alanyl-gamma-D-glutamyl-L-lysyl-D-alanyl-D-alanine + UDP | cytosol | 2.4.1.227 | C802_RS18020 | -
GLNSP2: glutamine synthetase (uaaGgla) | ATP + Ammonium + Undecaprenyl-diphospho-N-acetylmuramoyl-(N-acetylglucosamine)-L-alanyl-gamma-D-glutamyl-L-lysyl-D-alanyl-D-alanine -> ADP + H+ + phosphate + Undecaprenyl-diphospho-N-acetylmuramoyl-(N-acetylglucosamine)-L-alanyl-D-isoglutaminyl-L-lysyl-D-alanyl-D-alanine | cytosol | 6.3.1.2 | C802_RS01800 | -
UDCPDPS: Undecaprenyl diphosphate synthase | Farnesyl diphosphate + 8 Isopentenyl diphosphate -> 8 Diphosphate + Undecaprenyl diphosphate | cytosol | 2.5.1.31 | C802_RS18955 or C802_RS03355 | -

Genes: C802_RS14265, C802_RS00245, C802_RS14235, C802_RS17070, C802_RS01800, C802_RS18005, C802_RS04925, C802_RS07925, C802_RS08840, C802_RS00325, C802_RS07835, C802_RS07885, C802_RS18000, C802_RS18020, C802_RS18010, C802_RS18025, C802_RS05255, C802_RS19220, C802_RS18955, C802_RS03355